De Novo Triacylglycerol Biosynthesis TG(22:0/16:0/22:2(13Z,16Z)) (SMP0169398)

Organism: Rattus norvegicus
Category: Metabolite Pathway / Metabolic
Propagated by homology from SMP0019535

Description:
A triglyceride (TG, triacylglycerol, TAG, or triacylglyceride) is an ester derived from glycerol and three fatty acids. Triglycerides are the main constituents of body fat in humans and other animals, as well as vegetable fat. They are also present in the blood to enable the bidirectional transference of adipose fat and blood glucose from the liver, and are a major component of human skin oils. (Wikipedia) De novo biosynthesis of triglycerides is also known as the phosphatidic acid pathway, and it is mainly associated with the liver and adipose tissue. All membrane-localized enzymes are coloured dark green in the image. First, dihydroxyacetone phosphate (or glycerone phosphate) from glycolysis is used by the cytosolic enzyme glycerol-3-phosphate dehydrogenase [NAD(+)] to synthesize sn-glycerol 3-phosphate. Second, the mitochondrial outer membrane enzyme glycerol-3-phosphate acyltransferase esterifies an acyl-group to the sn-1 position of sn-glycerol 3-phosphate to form 1-acyl-sn-glycerol 3-phosphate (lysophosphatidic acid or LPA). The next three steps are localized to the endoplasmic reticulum membrane. The enzyme 1-acyl-sn-glycerol-3-phosphate acyltransferase converts LPA into phosphatidic acid (1,2-diacyl-sn-glycerol 3-phosphate) by esterifying an acyl-group to the sn-2 position of the glycerol backbone. Next, magnesium-dependent phosphatidate phosphatase catalyzes the conversion of phosphatidic acid into diacylglycerol. Last, the enzyme diacylglycerol O-acyltransferase synthesizes triacylglycerol from diacylglycerol and a fatty acyl-CoA.

Reactions among these elements:
1. PA(22:0/16:0) + Water => DG(22:0/16:0/0:0) + Phosphate; catalyst: Phosphatidate phosphatase
2. DG(22:0/16:0/0:0) + Docosadienoyl-CoA => TG(22:0/16:0/22:2(13Z,16Z)) + Coenzyme A; catalyst: Diacylglycerol O-acyltransferase
3. Dihydroxyacetone phosphate + NADH => Glycerol 3-phosphate + NAD; catalyst: Glycerol-3-phosphate dehydrogenase [NAD(+)], cytoplasmic
4. Docosanoyl-CoA + Glycerol 3-phosphate => Coenzyme A + LysoPA(22:0/0:0); catalyst: Glycerol-3-phosphate acyltransferase (Gpat2)

Proteins:
Glycerol-3-phosphate dehydrogenase [NAD(+)], cytoplasmic (Gpd1, Q5I0F4)

Metabolites:
Coenzyme A; DG(22:0/16:0/0:0); Dihydroxyacetone phosphate; Docosadienoyl-CoA; Docosanoyl-CoA; Glycerol 3-phosphate; Hydrogen Ion; LysoPA(22:0/0:0); NAD; NADH; PA(22:0/16:0); Phosphate; TG(22:0/16:0/22:2(13Z,16Z)); Water

References:
PMID 15057822, PMID 22673903